Lipopolysaccharide Biosynthesis / Recycling in Christensenella massiliensis Marseille P2438
Subsystem of EMBL GEMs Christensenella massiliensis Marseille P2438, a genome-scale metabolic model of Christensenella massiliensis Marseille P2438. It holds 4 reactions.
The model file names no subsystems; reactions are grouped by the subsystem or pathway that their identifiers have in BiGG, VMH, KEGG or MetaCyc, so a group may be only a fragment of its pathway.

reaction | equation | compartment | EC | gene rule | PMID
Galactosyltransferase LPS O antigen biosynthesis | Undecaprenyl phosphate + UDPgalactose -> UMP + Undecaprenyl-diphosphate-galactose | cytosol | - | - | -
Rhamnosyl transferase LPS O antigen biosynthesis | DTDP-L-rhamnose + Undecaprenyl-diphosphate-galactose -> DTDP + H+ + Undecaprenyl-diphosphate-galactose-rhamnose | cytosol | - | - | -
Mannosyl transferase LPS O antigen biosynthesis | GDP-D-mannose + Undecaprenyl-diphosphate-galactose-rhamnose -> GDP + H+ + Undecaprenyl-diphosphate-galactose-rhamnose-mannose | cytosol | - | - | -
Abequosyl transferase LPS O antigen biosynthesis | Undecaprenyl-diphosphate-galactose-rhamnose-mannose + CDP-abequose -> CDP + H+ + Undecaprenyl diphosphate galactose-rhamnose-mannose-abequose | cytosol | - | - | -